Carbon metabolism - Allobosea sp. 685
KEGG pathway bose01200
Organism: Allobosea sp. 685 (Prokaryotes > Bacteria > Alphaproteobacteria > Allobosea)
The steps and any description are KEGG's general ones. This genome's genes are matched to them by orthology.
Only part of this genome's gene assignments is listed here.
Class: Pathway map

Citrate cycle, second carbon oxidation, 2-oxoglutarate => oxaloacetate (module M00011, complete in this genome):
(1) 2-Oxoglutarate + Enzyme N6-(lipoyl)lysine => [Dihydrolipoyllysine-residue succinyltransferase] S-succinyldihydrolipoyllysine. Reaction R00621 then R03316 or R01700.
(2) [Dihydrolipoyllysine-residue succinyltransferase] S-succinyldihydrolipoyllysine => Succinyl-CoA + Enzyme N6-(dihydrolipoyl)lysine. Succinyl-CoA + Enzyme N6-(dihydrolipoyl)lysine <=> CoA + [Dihydrolipoyllysine-residue succinyltransferase] S-succinyldihydrolipoyllysine (R02570, EC 2.3.1.61). Catalysed by 2-oxoglutarate dehydrogenase E2 component (dihydrolipoamide succinyltransferase): odhB (RMR04_01270).
(3) Enzyme N6-(dihydrolipoyl)lysine => Enzyme N6-(lipoyl)lysine. Enzyme N6-(dihydrolipoyl)lysine + NAD+ <=> Enzyme N6-(lipoyl)lysine + NADH + H+ (R07618, EC 1.8.1.4). Catalysed by dihydrolipoyl dehydrogenase: lpdA (RMR04_00620), lpdA (RMR04_01280), lpdA (RMR04_01540), lpdA (RMR04_14625).
(4) Succinyl-CoA <=> Succinate. ATP + Succinate + CoA <=> ADP + Orthophosphate + Succinyl-CoA (R00405, EC 6.2.1.5). Catalysed by succinyl-CoA synthetase alpha subunit: sucD (RMR04_01260); succinyl-CoA synthetase beta subunit: sucC (RMR04_01255).
(5) Succinate <=> Fumarate. Quinone + Succinate <=> Hydroquinone + Fumarate (R02164, EC 1.3.5.1). Catalysed by succinate dehydrogenase flavoprotein subunit: sdhA (RMR04_31470); succinate dehydrogenase cytochrome b subunit: sdhC (RMR04_31460); succinate dehydrogenase membrane anchor subunit: sdhD (RMR04_31465).
(6) Fumarate <=> (S)-Malate. (S)-Malate <=> Fumarate + H2O (R01082, EC 4.2.1.2). Catalysed by fumarate hydratase, class I: RMR04_25320; fumarate hydratase, class II: fumC (RMR04_09110).
(7) (S)-Malate => Oxaloacetate. (S)-Malate + NAD+ <=> Oxaloacetate + NADH + H+ (R00342, EC 1.1.1.37). Catalysed by malate dehydrogenase: mdh (RMR04_01250). Alternatively: (S)-Malate + Quinone <=> Oxaloacetate + Hydroquinone (R00361, EC 1.1.5.4). Catalysed by malate dehydrogenase (quinone): mqo (RMR04_09545).

Glycolysis, core module involving three-carbon compounds (module M00002, complete in this genome):
(1) Glycerone phosphate <=> D-Glyceraldehyde 3-phosphate. D-Glyceraldehyde 3-phosphate <=> Glycerone phosphate (R01015, EC 5.3.1.1). Catalysed by triosephosphate isomerase (TIM): tpiA (RMR04_13915).
(2) D-Glyceraldehyde 3-phosphate <=> 3-Phospho-D-glyceroyl phosphate. D-Glyceraldehyde 3-phosphate + Orthophosphate + NAD+ <=> 3-Phospho-D-glyceroyl phosphate + NADH + H+ (R01061, EC 1.2.1.12). Catalysed by glyceraldehyde 3-phosphate dehydrogenase (phosphorylating): gap (RMR04_06170).
(3) 3-Phospho-D-glyceroyl phosphate <=> 3-Phospho-D-glycerate. Reaction R01512.
(4) 3-Phospho-D-glycerate <=> 2-Phospho-D-glycerate. 2-Phospho-D-glycerate <=> 3-Phospho-D-glycerate (R01518, EC 5.4.2.12). Catalysed by 2,3-bisphosphoglycerate-independent phosphoglycerate mutase: gpmI (RMR04_06345).
(5) 2-Phospho-D-glycerate <=> Phosphoenolpyruvate. 2-Phospho-D-glycerate <=> Phosphoenolpyruvate + H2O (R00658, EC 4.2.1.11). Catalysed by enolase 1/2/3: eno (RMR04_13130).
(6) Phosphoenolpyruvate => Pyruvate. ATP + Pyruvate <=> ADP + Phosphoenolpyruvate (R00200, EC 2.7.1.40). Catalysed by pyruvate kinase: pyk (RMR04_02970).

Pentose phosphate pathway, oxidative phase, glucose-6P => ribulose-5P (module M00006, complete in this genome):
(1) beta-D-Glucose 6-phosphate => D-Glucono-1,5-lactone 6-phosphate. beta-D-Glucose 6-phosphate + NADP+ <=> D-Glucono-1,5-lactone 6-phosphate + NADPH + H+ (R02736, EC 1.1.1.363, 1.1.1.49). Catalysed by glucose-6-phosphate 1-dehydrogenase: zwf (RMR04_23995). Alternatively: beta-D-Glucose 6-phosphate + NAD+ <=> D-Glucono-1,5-lactone 6-phosphate + NADH + H+ (R10907, EC 1.1.1.363). Catalysed by glucose-6-phosphate 1-dehydrogenase: zwf.
(2) D-Glucono-1,5-lactone 6-phosphate => 6-Phospho-D-gluconate. D-Glucono-1,5-lactone 6-phosphate + H2O <=> 6-Phospho-D-gluconate (R02035, EC 3.1.1.31). Catalysed by 6-phosphogluconolactonase: RMR04_30515.
(3) 6-Phospho-D-gluconate => D-Ribulose 5-phosphate. 6-Phospho-D-gluconate + NADP+ <=> D-Ribulose 5-phosphate + CO2 + NADPH + H+ (R01528, EC 1.1.1.44). Catalysed by 6-phosphogluconate dehydrogenase: gnd (RMR04_13345). Alternatively: 6-Phospho-D-gluconate + NAD+ <=> D-Ribulose 5-phosphate + CO2 + NADH + H+ (R10221, EC 1.1.1.343). Catalysed by 6-phosphogluconate dehydrogenase: gnd.

Pentose phosphate pathway, non-oxidative phase, fructose-6P => ribose-5P (module M00007, complete in this genome):
(1) D-Fructose 6-phosphate + D-Glyceraldehyde 3-phosphate <=> D-Erythrose 4-phosphate + D-Xylulose 5-phosphate (R01067, EC 2.2.1.1). Catalysed by transketolase: RMR04_04625, tkt (RMR04_06175), RMR04_10945.
(2) D-Erythrose 4-phosphate + D-Fructose 6-phosphate <=> Sedoheptulose 7-phosphate + D-Glyceraldehyde 3-phosphate. Sedoheptulose 7-phosphate + D-Glyceraldehyde 3-phosphate <=> D-Erythrose 4-phosphate + D-Fructose 6-phosphate (R08575, EC 2.2.1.2). Catalysed by transaldolase: tal (RMR04_24375).
(3) Sedoheptulose 7-phosphate + D-Glyceraldehyde 3-phosphate <=> D-Ribose 5-phosphate + D-Xylulose 5-phosphate (R01641, EC 2.2.1.1). Catalysed by transketolase: RMR04_04625, tkt, RMR04_10945.
(4) D-Xylulose 5-phosphate <=> D-Ribulose 5-phosphate. D-Ribulose 5-phosphate <=> D-Xylulose 5-phosphate (R01529, EC 5.1.3.1). Catalysed by ribulose-phosphate 3-epimerase: rpe (RMR04_10005).
(5) D-Ribulose 5-phosphate <=> D-Ribose 5-phosphate. D-Ribose 5-phosphate <=> D-Ribulose 5-phosphate (R01056, EC 5.3.1.6). Catalysed by ribose 5-phosphate isomerase A: rpiA (RMR04_18735).

Citrate cycle, first carbon oxidation, oxaloacetate => 2-oxoglutarate (module M00010, complete in this genome):
(1) Oxaloacetate + Acetyl-CoA <=> Citrate. Citrate + CoA <=> Acetyl-CoA + H2O + Oxaloacetate (R00351, EC 2.3.3.1). Catalysed by citrate synthase: gltA (RMR04_13860), RMR04_23960, RMR04_23965.
(2) Citrate => Isocitrate. Citrate <=> cis-Aconitate + H2O (R01325, EC 4.2.1.3). Catalysed by aconitate hydratase A / 2-methylisocitrate dehydratase: acnA (RMR04_04385), acnA (RMR04_31115). Then: Isocitrate <=> cis-Aconitate + H2O (R01900, EC 4.2.1.3). Catalysed by aconitate hydratase A / 2-methylisocitrate dehydratase: acnA. Alternatively: Citrate <=> Isocitrate (R01324, EC 4.2.1.3). Catalysed by aconitate hydratase A / 2-methylisocitrate dehydratase: acnA.
(3) Isocitrate => 2-Oxoglutarate. Reaction R01899 then R00268 or R00267 or R00709.

CAM (Crassulacean acid metabolism), light (module M00169, complete in this genome):
(1) (S)-Malate <=> Pyruvate + CO2. (S)-Malate + NADP+ <=> Pyruvate + CO2 + NADPH + H+ (R00216, EC 1.1.1.40). Catalysed by malate dehydrogenase (oxaloacetate-decarboxylating)(NADP+): RMR04_21515.
(2) Pyruvate => Phosphoenolpyruvate. ATP + Pyruvate + Orthophosphate <=> AMP + Phosphoenolpyruvate + Diphosphate (R00206, EC 2.7.9.1). Catalysed by pyruvate, orthophosphate dikinase: ppdK (RMR04_22675).

Reductive pentose phosphate cycle (Calvin cycle) (module M00165, partly present):
(1) CO2 + D-Ribulose 1,5-bisphosphate => 3-Phospho-D-glycerate. Reaction R00024.
(2) 3-Phospho-D-glycerate <=> 3-Phospho-D-glyceroyl phosphate. Reaction R01512.
(3) 3-Phospho-D-glyceroyl phosphate <=> D-Glyceraldehyde 3-phosphate. Reaction R01061 (gap), as in step 2 of module M00002.
(4) D-Glyceraldehyde 3-phosphate <=> Glycerone phosphate. Reaction R01015 (tpiA), as in step 1 of module M00002.
(5) D-Glyceraldehyde 3-phosphate + Glycerone phosphate <=> D-Fructose 1,6-bisphosphate. D-Fructose 1,6-bisphosphate <=> Glycerone phosphate + D-Glyceraldehyde 3-phosphate (R01068, EC 4.1.2.13). Catalysed by fructose-bisphosphate aldolase, class I: RMR04_15065; fructose-bisphosphate aldolase, class II: RMR04_04410.
(6) D-Fructose 1,6-bisphosphate => D-Fructose 6-phosphate. D-Fructose 1,6-bisphosphate + H2O <=> D-Fructose 6-phosphate + Orthophosphate (R00762, EC 3.1.3.11). Catalysed by fructose-1,6-bisphosphatase II / sedoheptulose-1,7-bisphosphatase: glpX (RMR04_16950).
(7) D-Fructose 6-phosphate + D-Glyceraldehyde 3-phosphate <=> D-Erythrose 4-phosphate + D-Xylulose 5-phosphate. Reaction R01067 (RMR04_04625, tkt, RMR04_10945), as in step 1 of module M00007.
(8) D-Erythrose 4-phosphate + Glycerone phosphate => Sedoheptulose 1,7-bisphosphate. Sedoheptulose 1,7-bisphosphate <=> Glycerone phosphate + D-Erythrose 4-phosphate (R01829, EC 4.1.2.13). Catalysed by fructose-bisphosphate aldolase, class I: RMR04_15065; fructose-bisphosphate aldolase, class II: RMR04_04410.
(9) From the product of step 7: D-Erythrose 4-phosphate + D-Fructose 6-phosphate <=> Sedoheptulose 7-phosphate + D-Glyceraldehyde 3-phosphate. Reaction R08575 (tal), as in step 2 of module M00007.
(10) From the product of step 8: Sedoheptulose 1,7-bisphosphate => Sedoheptulose 7-phosphate. Sedoheptulose 1,7-bisphosphate + H2O <=> Sedoheptulose 7-phosphate + Orthophosphate (R01845, EC 3.1.3.11, 3.1.3.37). Catalysed by fructose-1,6-bisphosphatase II / sedoheptulose-1,7-bisphosphatase: glpX.
(11) Sedoheptulose 7-phosphate + D-Glyceraldehyde 3-phosphate <=> D-Ribose 5-phosphate + D-Xylulose 5-phosphate. Reaction R01641 (RMR04_04625, tkt, RMR04_10945), as in step 3 of module M00007.
(12) D-Ribose 5-phosphate <=> D-Ribulose 5-phosphate. Reaction R01056 (rpiA), as in step 5 of module M00007.
(13) From the product of step 11: D-Xylulose 5-phosphate <=> D-Ribulose 5-phosphate. Reaction R01529 (rpe), as in step 4 of module M00007.
(14) D-Ribulose 5-phosphate => D-Ribulose 1,5-bisphosphate. Reaction R01523.

Formaldehyde assimilation, serine pathway (module M00346, partly present):
(1) Glycine => L-Serine. 5,10-Methylenetetrahydrofolate + Glycine + H2O <=> Tetrahydrofolate + L-Serine (R00945, EC 2.1.2.1). Catalysed by glycine hydroxymethyltransferase: glyA (RMR04_17285).
(2) L-Serine => Hydroxypyruvate. L-Serine + Glyoxylate <=> Hydroxypyruvate + Glycine (R00588, EC 2.6.1.45). Catalysed by alanine-glyoxylate transaminase / serine-glyoxylate transaminase / serine-pyruvate transaminase: RMR04_11830, RMR04_17950.
(3) Hydroxypyruvate => D-Glycerate. Reaction R01388.
(4) D-Glycerate => 2-Phospho-D-glycerate. Reaction R08572.
(5) 2-Phospho-D-glycerate <=> Phosphoenolpyruvate. Reaction R00658 (eno), as in step 5 of module M00002.
(6) Phosphoenolpyruvate => Oxaloacetate. Reaction R00345.
(7) Oxaloacetate <=> (S)-Malate. Reaction R00342 (mdh), as in step 7 of module M00011.
(8) (S)-Malate => L-Malyl-CoA. Reaction R01256.
(9) L-Malyl-CoA <=> Glyoxylate. L-Malyl-CoA <=> Acetyl-CoA + Glyoxylate (R00473, EC 4.1.3.24). Catalysed by malyl-CoA/(S)-citramalyl-CoA lyase: RMR04_14015.
(10) Glyoxylate => Glycine. Reaction R00588 (RMR04_11830, RMR04_17950), as in step 2 of module M00346.

Glycine cleavage system (module M00621, partly present):
(1) Glycine + Lipoylprotein <=> [Protein]-S8-aminomethyldihydrolipoyllysine + CO2 (R03425, EC 1.4.4.2). Catalysed by glycine cleavage system P protein (glycine dehydrogenase) subunit 1: gcvPA (RMR04_23305).
(2) [Protein]-S8-aminomethyldihydrolipoyllysine + Tetrahydrofolate <=> Dihydrolipoylprotein + 5,10-Methylenetetrahydrofolate + Ammonia (R04125, EC 2.1.2.10). Catalysed by glycine cleavage system T protein (aminomethyltransferase): gcvT (RMR04_23315).
(3) Dihydrolipoylprotein => Lipoylprotein. Dihydrolipoylprotein + NAD+ <=> Lipoylprotein + NADH + H+ (R03815, EC 1.8.1.4). Catalysed by dihydrolipoyl dehydrogenase: lpdA.
(4) From the substrate of step 2: Glycine + Tetrahydrofolate => Ammonia + 5,10-Methylenetetrahydrofolate. Glycine + Tetrahydrofolate + NAD+ <=> 5,10-Methylenetetrahydrofolate + Ammonia + CO2 + NADH + H+ (R01221, EC 1.4.1.27). Catalysed by glycine cleavage system P protein (glycine dehydrogenase) subunit 1: gcvPA; dihydrolipoyl dehydrogenase: lpdA; glycine cleavage system T protein (aminomethyltransferase): gcvT; glycine cleavage system H protein: gcvH (RMR04_23310).

Propanoyl-CoA metabolism, propanoyl-CoA => succinyl-CoA (module M00741, partly present):
(1) Propanoyl-CoA => (S)-Methylmalonyl-CoA. ATP + Propanoyl-CoA + HCO3- <=> ADP + Orthophosphate + (S)-Methylmalonyl-CoA (R01859, EC 6.4.1.3). Catalysed by propionyl-CoA carboxylase alpha subunit: RMR04_00710.
(2) (S)-Methylmalonyl-CoA => (R)-Methylmalonyl-CoA. (R)-Methylmalonyl-CoA <=> (S)-Methylmalonyl-CoA (R02765, EC 5.1.99.1). Catalysed by methylmalonyl-CoA/ethylmalonyl-CoA epimerase: mce (RMR04_13520).
(3) (R)-Methylmalonyl-CoA <=> Succinyl-CoA (R00833, EC 5.4.99.2). Catalysed by methylmalonyl-CoA mutase: RMR04_00720.

Semi-phosphorylative Entner-Doudoroff pathway, gluconate => glycerate-3P (module M00308, partly present):
(1) D-Gluconic acid => 2-Dehydro-3-deoxy-D-gluconate. Reaction R01538.
(2) 2-Dehydro-3-deoxy-D-gluconate => 2-Dehydro-3-deoxy-6-phospho-D-gluconate. ATP + 2-Dehydro-3-deoxy-D-gluconate <=> ADP + 2-Dehydro-3-deoxy-6-phospho-D-gluconate (R01541, EC 2.7.1.45). Catalysed by 2-dehydro-3-deoxygluconokinase: RMR04_07075.
(3) 2-Dehydro-3-deoxy-6-phospho-D-gluconate <=> D-Glyceraldehyde 3-phosphate + Pyruvate (R05605, EC 4.1.2.14). Catalysed by 2-dehydro-3-deoxyphosphogluconate aldolase / (4S)-4-hydroxy-2-oxoglutarate aldolase: eda (RMR04_23985).
(4) D-Glyceraldehyde 3-phosphate <=> 3-Phospho-D-glyceroyl phosphate. Reaction R01061 (gap), as in step 2 of module M00002.
(5) 3-Phospho-D-glyceroyl phosphate <=> 3-Phospho-D-glycerate. Reaction R01512.

Serine biosynthesis, glycerate-3P => serine (module M00020, partly present):
(1) 3-Phospho-D-glycerate => 3-Phosphonooxypyruvate. 3-Phospho-D-glycerate + NAD+ <=> 3-Phosphonooxypyruvate + NADH + H+ (R01513, EC 1.1.1.95). Catalysed by D-3-phosphoglycerate dehydrogenase / 2-oxoglutarate reductase: serA (RMR04_02905), serA (RMR04_03530).
(2) 3-Phosphonooxypyruvate => O-Phospho-L-serine. Reaction R04173.
(3) O-Phospho-L-serine => L-Serine. O-Phospho-L-serine + H2O <=> L-Serine + Orthophosphate (R00582, EC 3.1.3.3). Catalysed by phosphoserine phosphatase: serB (RMR04_09205).

Further reactions:
Acetyl-CoA => Malonyl-CoA. ATP + Acetyl-CoA + HCO3- <=> ADP + Orthophosphate + Malonyl-CoA (R00742, EC 6.4.1.2). Catalysed by acetyl-CoA carboxylase, biotin carboxylase subunit: accC (RMR04_14890), accC (RMR04_15320); acetyl-CoA carboxylase carboxyl transferase subunit beta: accD (RMR04_29410); acetyl-CoA carboxylase biotin carboxyl carrier protein: accB (RMR04_14885), accB (RMR04_15325).
Propanoyl-CoA <=> L-erythro-3-Methylmalyl-CoA. Propanoyl-CoA + Glyoxylate <=> L-erythro-3-Methylmalyl-CoA (R00934, EC 4.1.3.24). Catalysed by malyl-CoA/(S)-citramalyl-CoA lyase: RMR04_14015.
(3S)-Citramalyl-CoA <=> Acetyl-CoA + Pyruvate (R00237, EC 4.1.3.25). Catalysed by malyl-CoA/(S)-citramalyl-CoA lyase: RMR04_14015.
Acetoacetyl-CoA <=> (R)-3-Hydroxybutanoyl-CoA. (R)-3-Hydroxybutanoyl-CoA + NADP+ <=> Acetoacetyl-CoA + NADPH + H+ (R01977, EC 1.1.1.36). Catalysed by acetoacetyl-CoA reductase: phbB (RMR04_03410).
Crotonoyl-CoA => (2S)-Ethylmalonyl-CoA. (2S)-Ethylmalonyl-CoA + NADP+ <=> Crotonoyl-CoA + CO2 + NADPH + H+ (R09291, EC 1.3.1.85). Catalysed by crotonyl-CoA carboxylase/reductase: ccrA (RMR04_17830).
(2S)-Ethylmalonyl-CoA <=> (2R)-Ethylmalonyl-CoA (R09979, EC 5.1.99.1). Catalysed by methylmalonyl-CoA/ethylmalonyl-CoA epimerase: mce.
Glyoxylate + L-Glutamate => 2-Oxoglutarate + Glycine. Glycine + 2-Oxoglutarate <=> Glyoxylate + L-Glutamate (R00372, EC 2.6.1.44). Catalysed by alanine-glyoxylate transaminase / serine-glyoxylate transaminase / serine-pyruvate transaminase: RMR04_11830, RMR04_17950.
Glyoxylate => Glycine. L-Alanine + Glyoxylate <=> Pyruvate + Glycine (R00369, EC 2.6.1.44). Catalysed by alanine-glyoxylate transaminase / serine-glyoxylate transaminase / serine-pyruvate transaminase: RMR04_11830, RMR04_17950.
Acetate => Acetyl-CoA. ATP + Acetate + CoA <=> AMP + Diphosphate + Acetyl-CoA (R00235, EC 6.2.1.1). Catalysed by acetyl-CoA synthetase: acs (RMR04_02420).
L-Serine => O-Acetyl-L-serine. L-Serine + Acetyl-CoA <=> O-Acetyl-L-serine + CoA (R00586, EC 2.3.1.30). Catalysed by serine O-acetyltransferase: cysE (RMR04_10570).
(Z)-But-2-ene-1,2,3-tricarboxylate <=> (2S,3R)-3-Hydroxybutane-1,2,3-tricarboxylate. (2S,3R)-3-Hydroxybutane-1,2,3-tricarboxylate <=> (Z)-But-2-ene-1,2,3-tricarboxylate + H2O (R04425, EC 4.2.1.99). Catalysed by aconitate hydratase A / 2-methylisocitrate dehydratase: acnA.
(S)-Malate <=> Acetyl-CoA + Glyoxylate. (S)-Malate + CoA <=> Acetyl-CoA + H2O + Glyoxylate (R00472, EC 2.3.3.9). Catalysed by malate synthase: aceB (RMR04_06430).
Pyruvate => Acetyl-CoA. Pyruvate + CoA + NAD+ <=> Acetyl-CoA + CO2 + NADH + H+ (R00209, EC 1.2.1.104). Catalysed by pyruvate dehydrogenase E1 component subunit alpha: pdhA (RMR04_14640); pyruvate dehydrogenase E1 component: mdeB (RMR04_00610); dihydrolipoyl dehydrogenase: lpdA.
2-Oxoglutarate => Succinyl-CoA. 2-Oxoglutarate + CoA + NAD+ <=> Succinyl-CoA + CO2 + NADH + H+ (R08549, EC 1.2.1.105). Catalysed by dihydrolipoyl dehydrogenase: lpdA; 2-oxoglutarate dehydrogenase E2 component (dihydrolipoamide succinyltransferase): odhB.
Formate => CO2. Formate + NAD+ <=> H+ + CO2 + NADH (R00519, EC 1.17.1.9). Catalysed by formate dehydrogenase iron-sulfur subunit: fdh3B (RMR04_23800), RMR04_31800; formate dehydrogenase subunit gamma: RMR04_31795.
D-Gluconic acid => 6-Phospho-D-gluconate. ATP + D-Gluconic acid <=> ADP + 6-Phospho-D-gluconate (R01737, EC 2.7.1.12). Catalysed by gluconokinase: RMR04_13350.
Formaldehyde => Formate. S-Formylglutathione + H2O <=> Formate + Glutathione (R00527, EC 3.1.2.12). Catalysed by S-formylglutathione hydrolase: fghA (RMR04_06385).

Modules complete in this genome:
Cysteine biosynthesis, serine => cysteine (M00021)
Citrate cycle, first carbon oxidation, oxaloacetate => 2-oxoglutarate (M00010)
Citrate cycle, second carbon oxidation, 2-oxoglutarate => oxaloacetate (M00011)
Glycolysis, core module involving three-carbon compounds (M00002)
Pentose phosphate pathway, oxidative phase, glucose-6P => ribulose-5P (M00006)
Pentose phosphate pathway, non-oxidative phase, fructose-6P => ribose-5P (M00007)
CAM (Crassulacean acid metabolism), light (M00169)
